Histidine metabolism in Nitrosomonas europaea
Subsystem of iGC535_FructoseHigh (abzuniga22/gem3), a genome-scale metabolic model of Nitrosomonas europaea. It holds 9 reactions and 11 genes.

1. ATP phosphoribosyltransferase, EC 2.4.2.17
   ATP + 5-Phospho-alpha-D-ribose 1-diphosphate → Diphosphate + 1-(5-Phosphoribosyl)-ATP  (cytosol)
   Genes: (ALW85_RS04555) and (ALW85_RS06675)

2. Phosphoribosyl-ATP pyrophosphatase, EC 3.6.1.31
   H2O + 1-(5-Phosphoribosyl)-ATP → H+ + Diphosphate + 1-(5-Phosphoribosyl)-AMP  (cytosol)
   Genes: ALW85_RS03360

3. Phosphoribosyl-AMP cyclohydrolase, EC 3.5.4.19
   H2O + 1-(5-Phosphoribosyl)-AMP → 1-(5-Phosphoribosyl)-5-[(5-phosphoribosylamino)methylideneamino]imidazole-4-carboxamide  (cytosol)
   Genes: ALW85_RS03365

4. 1-(5-phosphoribosyl)-5-[(5-phosphoribosylamino)methylideneamino)imidazole-4-carboxamide isomerase, EC 5.3.1.16
   1-(5-Phosphoribosyl)-5-[(5-phosphoribosylamino)methylideneamino]imidazole-4-carboxamide ⇌ 5-[(5-phospho-1-deoxyribulos-1-ylamino)methylideneamino]-1-(5-phosphoribosyl)imidazole-4-carboxamide  (cytosol)
   Genes: ALW85_RS03375

5. Imidazole-glycerol-3-phosphate synthase, EC 2.4.2.-, 4.1.3.-, 4.3.2.
   L-Glutamine + 5-[(5-phospho-1-deoxyribulos-1-ylamino)methylideneamino]-1-(5-phosphoribosyl)imidazole-4-carboxamide → 5-Amino-1-(5-Phospho-D-ribosyl)imidazole-4-carboxamide + D-erythro-1-(Imidazol-4-yl)glycerol 3-phosphate + L-Glutamate + H+  (cytosol)
   Genes: ALW85_RS03370 and ALW85_RS03380

6. Imidazoleglycerol-phosphate dehydratase, EC 4.2.1.19
   D-erythro-1-(Imidazol-4-yl)glycerol 3-phosphate → H2O + 3-(Imidazol-4-yl)-2-oxopropyl phosphate  (cytosol)
   Genes: ALW85_RS03385

7. Histidinol-phosphate transaminase, EC 2.6.1.9
   L-Glutamate + 3-(Imidazol-4-yl)-2-oxopropyl phosphate → 2-Oxoglutarate + L-Histidinol phosphate  (cytosol)
   Genes: ALW85_RS03390

8. Histidinol-phosphatase, EC 3.1.3.15
   H2O + L-Histidinol phosphate → L-Histidinol + Phosphate  (cytosol)
   Genes: ALW85_RS06150

9. Histidinol dehydrogenase, EC 1.1.1.23
   H2O + L-Histidinol + 2 NAD+ → 3 H+ + L-Histidine + 2 NADH  (cytosol)
   Genes: ALW85_RS04560